One carbon pool by folate in Vibrio parahaemolyticus RIMD 2210633
Subsystem of KBase model GCF_000196095.1, a genome-scale metabolic model of Vibrio parahaemolyticus RIMD 2210633. It holds 8 reactions and 5 genes.
The model file names no subsystems; reactions are grouped by the subsystem or pathway that their identifiers have in BiGG, VMH, KEGG or MetaCyc, so a group may be only a fragment of its pathway.

reaction | equation | compartment | EC | gene rule | PMID
rxn00910_c0: 5-methyltetrahydrofolate:NADP+ oxidoreductase | NADP + 5-Methyltetrahydrofolate ⇌ NADPH + H+ + 5-10-Methylenetetrahydrofolate | cytosol | 1.5.1.20 | metF | -
rxn00907_c0: 5,10-methylenetetrahydrofolate:NADP+ oxidoreductase | NADP + 5-10-Methylenetetrahydrofolate ⇌ NADPH + 5-10-Methenyltetrahydrofolate | cytosol | 1.5.1.5 | folD | -
rxn01211_c0: 5,10-Methenyltetrahydrofolate 5-hydrolase(decyclizing) | H2O + 5-10-Methenyltetrahydrofolate ⇌ H+ + 10-Formyltetrahydrofolate | cytosol | 3.5.4.9 | VP_RS19170 or folD | -
rxn00690_c0: Formate:tetrahydrofolate ligase (ADP-forming) | ATP + Formate + Tetrahydrofolate ⇌ ADP + Phosphate + 10-Formyltetrahydrofolate | cytosol | 6.3.4.3 | VP_RS19170 | -
rxn04954_c0: 5-methyltetrahydrofolate:NAD+ oxidoreductase | NAD + 5-Methyltetrahydrofolate ⇌ NADH + H+ + 5-10-Methylenetetrahydrofolate | cytosol | 1.5.1.20 | metF | -
rxn01653_c0: 5-Formyltetrahydrofolate cyclo-ligase (ADP-forming) | ATP + 5-Formyltetrahydrofolate → ADP + Phosphate + 5-10-Methenyltetrahydrofolate | cytosol | 6.3.3.2 | VP_RS12605 | -
rxn00686_c0: 5,6,7,8-Tetrahydrofolate:NADP+ oxidoreductase | NADP + Tetrahydrofolate ⇌ NADPH + H+ + Dihydrofolate | cytosol | 1.5.1.3 | folA | -
rxn01602_c0: Dihydrofolate:NADP+ oxidoreductase | NADP + Dihydrofolate ⇌ NADPH + H+ + Folate | cytosol | 1.5.1.3 | folA | -